One subsystem of Gut microbiome atlas model msp_0222, a genome-scale metabolic model of [Clostridium] sp. CAG:354 28 25 (metagenomic species pangenome msp_0222): 10 reactions.
The model file names no subsystems; reactions are grouped by the subsystem or pathway that their identifiers have in BiGG, VMH, KEGG or MetaCyc, so a group may be only a fragment of its pathway.

- 2 Pyruvate + H+ -> CO2 + ALCTT in the cytosol. 2-Acetolactate pyruvate-lyase (carboxylating) (EC 2.2.1.6, 4.1.3.18), no gene assigned.
- NADPH + H+ + ALCTT -> NADP + 2,3-Dihydroxy-isovalerate in the cytosol. 2,3-Dihydroxy-3-methylbutanoate:NADP+ oxidoreductase (isomerizing) (EC 1.1.1.86), no gene assigned.
- 2,3-Dihydroxy-isovalerate -> H2O + 3-Methyl-2-oxobutanoate in the cytosol. 2,3-Dihydroxy-3-methylbutanoate hydro-lyase (EC 4.2.1.9), no gene assigned.
- NADPH + H+ + 2-Dehydropantoate -> NADP + Pantoate in the cytosol. (R)-Pantoate:NADP+ 2-oxidoreductase (EC 1.1.1.169), no gene assigned.
- CoA + apo-ACP -> Adenosine 3-5-bisphosphate + ACP in the cytosol. CoA:apo-[acyl-carrier-protein] pantetheinephosphotransferase (EC 2.7.8.7), no gene assigned.
- ATP + PAN -> ADP + 4-phosphopantothenate in the cytosol. ATP:pantothenate 4'-phosphotransferase (EC 2.7.1.33), no gene assigned.
- CTP + L-Cysteine + 4-phosphopantothenate -> PPi + CMP + (R)-4'-Phosphopantothenoyl-L-cysteine in the cytosol. phosphopantothenate-cysteine ligase (EC 6.3.2.5), no gene assigned.
- H+ + (R)-4'-Phosphopantothenoyl-L-cysteine -> CO2 + Phosphopantetheine in the cytosol. N-[(R)-4'-Phosphopantothenoyl]-L-cysteine carboxy-lyase (EC 4.1.1.36), no gene assigned.
- ATP + Phosphopantetheine <-> PPi + Dephospho-CoA in the cytosol. ATP:pantetheine-4'-phosphate adenylyltransferase (EC 2.7.7.3), no gene assigned.
- ATP + Dephospho-CoA -> ADP + CoA in the cytosol. ATP:dephospho-CoA 3'-phosphotransferase (EC 2.7.1.24), no gene assigned.

Subsystem: Pantothenate and CoA biosynthesis